One subsystem of 698957.3 (emmamglass/bacterialvaginosis_interactions), a genome-scale metabolic model of Gardnerella vaginalis 1500E: 12 reactions and 14 genes.
The model file names no subsystems; reactions are grouped by the subsystem or pathway that their identifiers have in BiGG, VMH, KEGG or MetaCyc, so a group may be only a fragment of its pathway.
The model names genes by KEGG entries, such as gva:HMPREF0424_1298. These are probably homologs, not this organism's own genes.

1. 1,4-alpha-D-Glucan:orthophosphate alpha-D-glucosyltransferase, EC 2.4.1.1
   Glucose-1-phosphate + Amylose <-> Starch + Phosphate  (cytosol)
   Genes: gva:HMPREF0424_1298 or gvh:HMPREF9231_0306 or gva:HMPREF0424_0251 or gva:HMPREF0424_1299 or gva:HMPREF0424_0023 or gvg:HMPREF0421_21227 or gva:HMPREF0424_0610

2. Isomaltose 6-alpha-D-glucanohydrolase, EC 3.2.1.10
   Brachiose + H2O <-> beta-D-Glucose + ALPHA-D-GLUCOSE  (cytosol)
   Genes: gva:HMPREF0424_1332

3. Cellobiose Glucohydrolase, EC 3.2.1.21
   CELB + H2O <-> 2 beta-D-Glucose  (cytosol)
   Genes: noa:BKM31_32915

4. 1,4-beta-D-Glucan glucohydrolase, EC 3.2.1.74
   Cellopentaose + H2O <-> beta-D-Glucose + Cellotetraose  (cytosol)

5. 1,4-beta-D-Glucan glucohydrolase, EC 3.2.1.74
   H2O + Celloheptaose <-> beta-D-Glucose + Cellohexaose  (cytosol)

6. 1,4-beta-D-Glucan glucohydrolase, EC 3.2.1.74
   Cellohexaose + H2O <-> Cellopentaose + ALPHA-D-GLUCOSE  (cytosol)

7. maltose glucohydrolase, EC 3.2.1.20
   Maltose + H2O <-> 2 ALPHA-D-GLUCOSE  (cytosol)
   Genes: gwc:GWCH70_0704

8. R06088, EC 3.2.1.20, 3.2.1.26, 3.2.1.48
   H2O + Sucrose <-> FRUCTOSE + ALPHA-D-GLUCOSE  (cytosol)
   Genes: gwc:GWCH70_0704

9. Hexokinase, EC 2.7.1.1, 2.7.1.4
   ATP + FRUCTOSE <-> ADP + H+ + 6-O-phosphonato-beta-D-fructofuranose  (cytosol)
   Genes: gva:HMPREF0424_0462

10. D-Glucoside glucohydrolase, EC 3.2.1.21
   D-Glucoside + H2O <-> ROH + D-Glucose  (cytosol)
   Genes: noa:BKM31_32915

11. beta-D-Glucose 1-phosphate 1,6-phosphomutase, EC 5.4.2.6
   beta-D-Glucose 1-phosphate <-> beta-D-Glucose 6-phosphate  (cytosol)
   Genes: ten:LPB136_00685 or aarg:Aargi30884_05980

12. Maltose alpha-D-glucosylmutase, EC 5.4.99.16
   Maltose <-> TRHL  (cytosol)
   Genes: gva:HMPREF0424_1294

Genes: gva:HMPREF0424_1298, gvh:HMPREF9231_0306, gva:HMPREF0424_0251, gva:HMPREF0424_1299, gva:HMPREF0424_0023, gvg:HMPREF0421_21227, gva:HMPREF0424_0610, gva:HMPREF0424_1332, gwc:GWCH70_0704, noa:BKM31_32915, ten:LPB136_00685, aarg:Aargi30884_05980, gva:HMPREF0424_0462, gva:HMPREF0424_1294

Subsystem: Starch and sucrose metabolism